Rhodosporidium toruloides-GEM_v1.3.0 (ranaabarghout/kinGEMs): Sphingolipid metabolism
Organism: Rhodotorula toruloides NP11
75 reactions and 9 genes.
The model file names no subsystems; reactions are grouped by the subsystem or pathway that their identifiers have in BiGG, VMH, KEGG or MetaCyc, so a group may be only a fragment of its pathway.

reaction | equation | compartment | EC | gene rule | PMID
IPS phospholipase C | H2O + mannosylinositol phosphorylceramide A (C24) => ceramide-1 (C24) + mannose-1D-myo-inositol 1-phosphate | endoplasmic reticulum | 3.1.4.- | RHTO_00160 | -
ceramide-1 hydroxylase (24C) | ceramide-1 (C24) + H+ + NADPH + oxygen => ceramide-2 (C24) + H2O + NADP(+) | endoplasmic reticulum | 1.-.-.- | RHTO_02938 | -
IPS phospholipase C | H2O + mannosylinositol phosphorylceramide A (C26) => ceramide-1 (C26) + mannose-1D-myo-inositol 1-phosphate | endoplasmic reticulum | 3.1.4.- | RHTO_00160 | -
ceramide-1 hydroxylase (26C) | ceramide-1 (C26) + H+ + NADPH + oxygen => ceramide-2 (C26) + H2O + NADP(+) | endoplasmic reticulum | 1.-.-.- | RHTO_02938 | -
IPS phospholipase C | H2O + mannosylinositol phosphorylceramide B' (C24) => ceramide-2' (C24) + mannose-1D-myo-inositol 1-phosphate | endoplasmic reticulum | 3.1.4.- | RHTO_00160 | -
IPS phospholipase C | H2O + mannosylinositol phosphorylceramide B' (C26) => ceramide-2' (C26) + mannose-1D-myo-inositol 1-phosphate | endoplasmic reticulum | 3.1.4.- | RHTO_00160 | -
IPS phospholipase C | H2O + mannosylinositol phosphorylceramide B (C24) => ceramide-2 (C24) + mannose-1D-myo-inositol 1-phosphate | endoplasmic reticulum | 3.1.4.- | RHTO_00160 | -
IPS phospholipase C | H2O + mannosylinositol phosphorylceramide B (C26) => ceramide-2 (C26) + mannose-1D-myo-inositol 1-phosphate | endoplasmic reticulum | 3.1.4.- | RHTO_00160 | -
IPS phospholipase C | H2O + mannosylinositol phosphorylceramide C (C24) => ceramide-3 (C24) + mannose-1D-myo-inositol 1-phosphate | endoplasmic reticulum | 3.1.4.- | RHTO_00160 | -
IPS phospholipase C | H2O + mannosylinositol phosphorylceramide C (C26) => ceramide-3 (C26) + mannose-1D-myo-inositol 1-phosphate | endoplasmic reticulum | 3.1.4.- | RHTO_00160 | -
IPS phospholipase C | H2O + mannosylinositol phosphorylceramide D (C24) => ceramide-4 (C24) + mannose-1D-myo-inositol 1-phosphate | endoplasmic reticulum | 3.1.4.- | RHTO_00160 | -
IPS phospholipase C | H2O + mannosylinositol phosphorylceramide D (C26) => ceramide-4 (C26) + mannose-1D-myo-inositol 1-phosphate | endoplasmic reticulum | 3.1.4.- | RHTO_00160 | -
IPS phospholipase C | H2O + inositol phosphomannosylinositol phosphoceramide A (C24) => ceramide-1 (C24) + mannose-(1D-myo-inositol 1-phosphate)2 | endoplasmic reticulum | 3.1.4.- | RHTO_00160 | -
IPS phospholipase C | H2O + inositol phosphomannosylinositol phosphoceramide A (C26) => ceramide-1 (C26) + mannose-(1D-myo-inositol 1-phosphate)2 | endoplasmic reticulum | 3.1.4.- | RHTO_00160 | -
IPS phospholipase C | H2O + inositol phosphomannosylinositol phosphoceramide B' (C24) => ceramide-2' (C24) + mannose-(1D-myo-inositol 1-phosphate)2 | endoplasmic reticulum | 3.1.4.- | RHTO_00160 | -
IPS phospholipase C | H2O + inositol phosphomannosylinositol phosphoceramide B' (C26) => ceramide-2' (C26) + mannose-(1D-myo-inositol 1-phosphate)2 | endoplasmic reticulum | 3.1.4.- | RHTO_00160 | -
IPS phospholipase C | H2O + inositol phosphomannosylinositol phosphoceramide B (C24) => ceramide-2 (C24) + mannose-(1D-myo-inositol 1-phosphate)2 | endoplasmic reticulum | 3.1.4.- | RHTO_00160 | -
IPS phospholipase C | H2O + inositol phosphomannosylinositol phosphoceramide B (C26) => ceramide-2 (C26) + mannose-(1D-myo-inositol 1-phosphate)2 | endoplasmic reticulum | 3.1.4.- | RHTO_00160 | -
IPS phospholipase C | H2O + inositol phosphomannosylinositol phosphoceramide C (C24) => ceramide-3 (C24) + mannose-(1D-myo-inositol 1-phosphate)2 | endoplasmic reticulum | 3.1.4.- | RHTO_00160 | -
IPS phospholipase C | H2O + inositol phosphomannosylinositol phosphoceramide C (C26) => ceramide-3 (C26) + mannose-(1D-myo-inositol 1-phosphate)2 | endoplasmic reticulum | 3.1.4.- | RHTO_00160 | -
IPS phospholipase C | H2O + inositol phosphomannosylinositol phosphoceramide D (C24) => ceramide-4 (C24) + mannose-(1D-myo-inositol 1-phosphate)2 | endoplasmic reticulum | 3.1.4.- | RHTO_00160 | -
IPS phospholipase C | H2O + inositol phosphomannosylinositol phosphoceramide D (C26) => ceramide-4 (C26) + mannose-(1D-myo-inositol 1-phosphate)2 | endoplasmic reticulum | 3.1.4.- | RHTO_00160 | -
IPS phospholipase C | H2O + inositol-P-ceramide A (C24) => 1D-myo-inositol 3-phosphate + ceramide-1 (C24) | mitochondrion | 3.1.4.- | RHTO_00160 | -
IPS phospholipase C | H2O + inositol-P-ceramide A (C26) => 1D-myo-inositol 3-phosphate + ceramide-1 (C26) | mitochondrion | 3.1.4.- | RHTO_00160 | -
IPS phospholipase C | H2O + inositol-P-ceramide B' (C24) => 1D-myo-inositol 3-phosphate + ceramide-2' (C24) | mitochondrion | 3.1.4.- | RHTO_00160 | -
IPS phospholipase C | H2O + inositol-P-ceramide B' (C26) => 1D-myo-inositol 3-phosphate + ceramide-2' (C26) | mitochondrion | 3.1.4.- | RHTO_00160 | -
IPS phospholipase C | H2O + inositol-P-ceramide B (C24) => 1D-myo-inositol 3-phosphate + ceramide-2 (C24) | mitochondrion | 3.1.4.- | RHTO_00160 | -
IPS phospholipase C | H2O + inositol-P-ceramide B (C26) => 1D-myo-inositol 3-phosphate + ceramide-2 (C26) | mitochondrion | 3.1.4.- | RHTO_00160 | -
IPS phospholipase C | H2O + inositol-P-ceramide C (C24) => 1D-myo-inositol 3-phosphate + ceramide-3 (C24) | mitochondrion | 3.1.4.- | RHTO_00160 | -
IPS phospholipase C | H2O + inositol-P-ceramide C (C26) => 1D-myo-inositol 3-phosphate + ceramide-3 (C26) | mitochondrion | 3.1.4.- | RHTO_00160 | -
IPS phospholipase C | H2O + inositol-P-ceramide D (C24) => 1D-myo-inositol 3-phosphate + ceramide-4 (C24) | mitochondrion | 3.1.4.- | RHTO_00160 | -
IPS phospholipase C | H2O + inositol-P-ceramide D (C26) => 1D-myo-inositol 3-phosphate + ceramide-4 (C26) | mitochondrion | 3.1.4.- | RHTO_00160 | -
IPS phospholipase C | H2O + mannosylinositol phosphorylceramide A (C24) => ceramide-1 (C24) + mannose-1D-myo-inositol 1-phosphate | mitochondrion | 3.1.4.- | RHTO_00160 | -
IPS phospholipase C | H2O + mannosylinositol phosphorylceramide A (C26) => ceramide-1 (C26) + mannose-1D-myo-inositol 1-phosphate | mitochondrion | 3.1.4.- | RHTO_00160 | -
IPS phospholipase C | H2O + mannosylinositol phosphorylceramide B' (C24) => ceramide-2' (C24) + mannose-1D-myo-inositol 1-phosphate | mitochondrion | 3.1.4.- | RHTO_00160 | -
IPS phospholipase C | H2O + mannosylinositol phosphorylceramide B' (C26) => ceramide-2' (C26) + mannose-1D-myo-inositol 1-phosphate | mitochondrion | 3.1.4.- | RHTO_00160 | -
IPS phospholipase C | H2O + mannosylinositol phosphorylceramide B (C24) => ceramide-2 (C24) + mannose-1D-myo-inositol 1-phosphate | mitochondrion | 3.1.4.- | RHTO_00160 | -
IPS phospholipase C | H2O + mannosylinositol phosphorylceramide B (C26) => ceramide-2 (C26) + mannose-1D-myo-inositol 1-phosphate | mitochondrion | 3.1.4.- | RHTO_00160 | -
IPS phospholipase C | H2O + mannosylinositol phosphorylceramide C (C24) => ceramide-3 (C24) + mannose-1D-myo-inositol 1-phosphate | mitochondrion | 3.1.4.- | RHTO_00160 | -
IPS phospholipase C | H2O + mannosylinositol phosphorylceramide C (C26) => ceramide-3 (C26) + mannose-1D-myo-inositol 1-phosphate | mitochondrion | 3.1.4.- | RHTO_00160 | -
IPS phospholipase C | H2O + mannosylinositol phosphorylceramide D (C24) => ceramide-4 (C24) + mannose-1D-myo-inositol 1-phosphate | mitochondrion | 3.1.4.- | RHTO_00160 | -
IPS phospholipase C | H2O + mannosylinositol phosphorylceramide D (C26) => ceramide-4 (C26) + mannose-1D-myo-inositol 1-phosphate | mitochondrion | 3.1.4.- | RHTO_00160 | -
IPS phospholipase C | H2O + inositol phosphomannosylinositol phosphoceramide A (C24) => ceramide-1 (C24) + mannose-(1D-myo-inositol 1-phosphate)2 | mitochondrion | 3.1.4.- | RHTO_00160 | -
IPS phospholipase C | H2O + inositol phosphomannosylinositol phosphoceramide A (C26) => ceramide-1 (C26) + mannose-(1D-myo-inositol 1-phosphate)2 | mitochondrion | 3.1.4.- | RHTO_00160 | -
IPS phospholipase C | H2O + inositol phosphomannosylinositol phosphoceramide B' (C24) => ceramide-2' (C24) + mannose-(1D-myo-inositol 1-phosphate)2 | mitochondrion | 3.1.4.- | RHTO_00160 | -
IPS phospholipase C | H2O + inositol phosphomannosylinositol phosphoceramide B' (C26) => ceramide-2' (C26) + mannose-(1D-myo-inositol 1-phosphate)2 | mitochondrion | 3.1.4.- | RHTO_00160 | -
IPS phospholipase C | H2O + inositol phosphomannosylinositol phosphoceramide B (C24) => ceramide-2 (C24) + mannose-(1D-myo-inositol 1-phosphate)2 | mitochondrion | 3.1.4.- | RHTO_00160 | -
IPS phospholipase C | H2O + inositol phosphomannosylinositol phosphoceramide B (C26) => ceramide-2 (C26) + mannose-(1D-myo-inositol 1-phosphate)2 | mitochondrion | 3.1.4.- | RHTO_00160 | -
IPS phospholipase C | H2O + inositol phosphomannosylinositol phosphoceramide C (C24) => ceramide-3 (C24) + mannose-(1D-myo-inositol 1-phosphate)2 | mitochondrion | 3.1.4.- | RHTO_00160 | -
IPS phospholipase C | H2O + inositol phosphomannosylinositol phosphoceramide C (C26) => ceramide-3 (C26) + mannose-(1D-myo-inositol 1-phosphate)2 | mitochondrion | 3.1.4.- | RHTO_00160 | -
IPS phospholipase C | H2O + inositol phosphomannosylinositol phosphoceramide D (C24) => ceramide-4 (C24) + mannose-(1D-myo-inositol 1-phosphate)2 | mitochondrion | 3.1.4.- | RHTO_00160 | -
IPS phospholipase C | H2O + inositol phosphomannosylinositol phosphoceramide D (C26) => ceramide-4 (C26) + mannose-(1D-myo-inositol 1-phosphate)2 | mitochondrion | 3.1.4.- | RHTO_00160 | -
IPS phospholipase C | H2O + inositol-P-ceramide A (C24) => 1D-myo-inositol 1-phosphate + ceramide-1 (C24) | endoplasmic reticulum | 3.1.4.- | RHTO_00160 | -
IPS phospholipase C | H2O + inositol-P-ceramide A (C26) => 1D-myo-inositol 1-phosphate + ceramide-1 (C26) | endoplasmic reticulum | 3.1.4.- | RHTO_00160 | -
IPS phospholipase C | H2O + inositol-P-ceramide B' (C24) => 1D-myo-inositol 1-phosphate + ceramide-2' (C24) | endoplasmic reticulum | 3.1.4.- | RHTO_00160 | -
IPS phospholipase C | H2O + inositol-P-ceramide B' (C26) => 1D-myo-inositol 1-phosphate + ceramide-2' (C26) | endoplasmic reticulum | 3.1.4.- | RHTO_00160 | -
IPS phospholipase C | H2O + inositol-P-ceramide B (C24) => 1D-myo-inositol 1-phosphate + ceramide-2 (C24) | endoplasmic reticulum | 3.1.4.- | RHTO_00160 | -
IPS phospholipase C | H2O + inositol-P-ceramide B (C26) => 1D-myo-inositol 1-phosphate + ceramide-2 (C26) | endoplasmic reticulum | 3.1.4.- | RHTO_00160 | -
IPS phospholipase C | H2O + inositol-P-ceramide C (C24) => 1D-myo-inositol 1-phosphate + ceramide-3 (C24) | endoplasmic reticulum | 3.1.4.- | RHTO_00160 | -
IPS phospholipase C | H2O + inositol-P-ceramide C (C26) => 1D-myo-inositol 1-phosphate + ceramide-3 (C26) | endoplasmic reticulum | 3.1.4.- | RHTO_00160 | -
IPS phospholipase C | H2O + inositol-P-ceramide D (C24) => 1D-myo-inositol 1-phosphate + ceramide-4 (C24) | endoplasmic reticulum | 3.1.4.- | RHTO_00160 | -
IPS phospholipase C | H2O + inositol-P-ceramide D (C26) => 1D-myo-inositol 1-phosphate + ceramide-4 (C26) | endoplasmic reticulum | 3.1.4.- | RHTO_00160 | -
serine palmitotransferase | L-serine + palmitoyl-CoA => 3-ketosphinganine + carbon dioxide + coenzyme A | endoplasmic reticulum | 2.3.1.50 | RHTO_01432 and RHTO_06834 | -
3-dehydrosphinganine reductase | 3-ketosphinganine + 2 H+ + NADPH => NADP(+) + sphinganine | endoplasmic reticulum | 1.1.1.102 | RHTO_07838 | -
ceramide-1 synthase (24C) | sphinganine + tetracosanoyl-CoA => ceramide-1 (C24) + coenzyme A + H+ | endoplasmic reticulum | 2.3.1.24 | RHTO_01531 | -
ceramide-1 synthase (26C) | hexacosanoyl-CoA + sphinganine => ceramide-1 (C26) + coenzyme A + H+ | endoplasmic reticulum | 2.3.1.24 | RHTO_01531 | -
phytosphingosine synthesis | H+ + NADPH + oxygen + sphinganine => H2O + NADP(+) + phytosphingosine | endoplasmic reticulum | 1.-.-.- | RHTO_02938 | -
ceramide-2 synthase (24C) | phytosphingosine + tetracosanoyl-CoA => ceramide-2 (C24) + coenzyme A + H+ | endoplasmic reticulum | 2.3.1.24 | RHTO_01531 | -
ceramide-2 synthase (26C) | hexacosanoyl-CoA + phytosphingosine => ceramide-2 (C26) + coenzyme A + H+ | endoplasmic reticulum | 2.3.1.24 | RHTO_01531 | -
sphingolipid long chain base kinase (phytosphingosine) | ATP + phytosphingosine => ADP + H+ + phytosphingosine 1-phosphate | endoplasmic reticulum | 2.7.1.91 | RHTO_06753 | -
Phytosphingosine phosphate lyase | phytosphingosine 1-phosphate => 2-hydroxyhexadecanal + O-phosphoethanolamine | endoplasmic reticulum | 4.1.2.27 | RHTO_06018 | -
sphingoid base-phosphate phosphatase (phytosphingosine 1-phosphate) | H2O + phytosphingosine 1-phosphate => phosphate + phytosphingosine | endoplasmic reticulum | 3.1.3.- | RHTO_04435 | -
sphingolipid long chain base kinase (sphinganine) | ATP + sphinganine => ADP + H+ + sphinganine 1-phosphate | endoplasmic reticulum | 2.7.1.91 | RHTO_06753 | -
sphinganine phosphate lyase | sphinganine 1-phosphate => hexadecanal + O-phosphoethanolamine | endoplasmic reticulum | 4.1.2.27 | RHTO_06018 | -
sphingoid base-phosphate phosphatase (sphinganine 1-phosphatase) | H2O + sphinganine 1-phosphate => phosphate + sphinganine | endoplasmic reticulum | 3.1.3.- | RHTO_04435 | -